One subsystem of bigg_universe (cdanielmachado/carveme), a genome-scale metabolic model of an organism or community that the file does not name: 53 reactions.
The model file names no subsystems; reactions are grouped by the subsystem or pathway that their identifiers have in BiGG, VMH, KEGG or MetaCyc, so a group may be only a fragment of its pathway.

1. 3-sulfino-alanine transaminase (irreversible), EC 2.6.1.1
   3-Sulfino-L-alanine + 2-Oxoglutarate + H+ <-> 3-Sulfinopyruvate + L-Glutamate  (cytosol)

2. 3-sulfinopyruvate hydrolase (spotaneous reaction), EC 3.13.1
   3-Sulfinopyruvate + H2O <-> H+ + Pyruvate + Sulfite  (cytosol)

3. D-cysteine desulfhydrase, EC 4.4.1.15
   D-Cysteine + H2O <-> Hydrogen sulfide + Ammonium + Pyruvate  (cytosol)

4. Cysteine Desulfhydrase, EC 4.4.1.1, 4.4.1.28, 4.4.1.8
   L-Cysteine + H2O <-> Hydrogen sulfide + Ammonium + Pyruvate  (cytosol)

5. Cysteine synthase, EC 2.5.1.47, 2.5.1.65
   O-Acetyl-L-serine + Hydrogen sulfide <-> Acetate + L-Cysteine + H+  (cytosol)

6. Cysteine synthase  Thiosulfate, EC 2.5.1.47, 2.5.1.49, 4.2.99.8
   O-Acetyl-L-serine + Reduced thioredoxin + Thiosulfate <-> Acetate + L-Cysteine + H+ + Sulfite + Oxidized thioredoxin  (cytosol)

7. Cysteine synthase (Thiosulfate)
   O-Acetyl-L-serine + Reduced tryparedoxin XH2 + Thiosulfate <-> Acetate + L-Cysteine + H+ + Sulfite + Oxidized tryparedoxin X  (cytosol)

8. ASPA1
   L-Cysteate + 2-Oxoglutarate <-> Acetate + L-Glutamate  (cytosol)

9. Cysteine synthase, EC 2.5.1.47, 2.5.1.65
   O-Acetyl-L-serine + Hydrogen sulfide <-> Acetate + L-Cysteine  (cytosol)

10. O-acetyl-L-serine sulfhydrylase, EC 2.5.1.47
   O-Acetyl-L-serine + Thiosulfate <-> Acetate + S-Sulfo-L-cysteine  (cytosol)

11. S-sulfo-L-cysteine sulfite lyase
   2 Reduced glutathione + S-Sulfo-L-cysteine <-> L-Cysteine + Oxidized glutathione + H+ + Sulfite  (cytosol)

12. Alanyl aminopeptidase (cys-gly), EC 3.4.11.1, 3.4.11.2, 3.4.11.23, 3.4.13.-, 3.4.13.18
   Cys Gly + H2O <-> L-Cysteine + Glycine  (cytosol)

13. Cysteine desulfurase
   L-Cysteine <-> L-Alanine + Sulfur  (cytosol)

14. L-cysteine sulfinic acid desulfurase, EC 4.1.1.12, 4.4.1.1
   3-Sulfino-L-alanine + 2 H+ <-> L-Alanine + Sulfur dioxide  (cytosol)

15. Glutathione:cystine oxidoreductase, EC 1.8.4.4
   L Cystine + 2 Reduced glutathione <-> 2 L-Cysteine + Oxidized glutathione  (cytosol)

16. Cysteine transaminase, EC 2.6.1.1, 2.6.1.3
   2-Oxoglutarate + L-Cysteine <-> L-Glutamate + Mercaptopyruvate  (cytosol)

17. ASPA2
   3-Sulfino-L-alanine + 2-Oxoglutarate <-> 3-Sulfinopyruvate + L-Glutamate  (cytosol)

18. L-Cysteate:2-oxoglutarate aminotransferase, EC 2.6.1.1
   L-Cysteate + 2-Oxoglutarate <-> 3-Sulfopyruvate + L-Glutamate  (cytosol)

19. L-sulfolactate dehydrogenase (NAD+), EC 1.1.1.310
   NAD+ + Sl L c <-> 3-Sulfopyruvate + H+ + NADH  (cytosol)

20. 3-Mercaptolactate:NAD+ oxidoreductase irreversible, EC 1.1.1.27
   H+ + Mercaptopyruvate + NADH <-> 3-Mercaptolactate + NAD+  (cytosol)

21. 3-mercaptolactate:cysteine reductase
   L-Cysteine + 3-Mercaptolactate + NAD+ <-> H+ + 3-mercaptolactate-cysteine disulfide + NADH  (cytosol)

22. 3-mercaptopyruvate sulfurtransferase, EC 2.8.1.2
   Hydrogen cyanide + Mercaptopyruvate <-> H+ + Pyruvate + Thiocyanate  (cytosol)

23. L-Cystine Lysteine-lyase (deaminating), EC 4.4.1.1, 4.4.1.8
   L Cystine + H2O <-> Ammonium + Pyruvate + Thiocysteine  (cytosol)

24. L-Cysteine L-homocysteine-lyase (deaminating) Cysteine metabolism EC:4.4.1.1
   L-Cysteine + H2O <-> Hydrosulfide + H+ + Ammonium + Pyruvate  (cytosol)

25. 3-Mercaptopyruvate:cyanide sulfurtransferase Cysteine metabolism EC:2.8.1.2
   H+ + Mercaptopyruvate + Sulfite <-> Hydroxidodioxidosulfidosulfate(1-) + Pyruvate  (cytosol)

26. Phosphoadenylyl-sulfate reductase (thioredoxin), EC 1.8.4.8
   3'-Phosphoadenylyl sulfate + Reduced thioredoxin <-> 2 H+ + Adenosine 3',5'-bisphosphate + Sulfite + Oxidized thioredoxin  (cytosol)

27. 2-Aminoacrylate sulfotransferase
   2-Aminoacrylate + NADPH + 3'-Phosphoadenylyl sulfate <-> L-Cysteate + NADP+ + Adenosine 3',5'-bisphosphate  (cytosol)

28. 3',5'-bisphosphate nucleotidase, EC 3.1.3.7, 3.1.3.97
   H2O + Adenosine 3',5'-bisphosphate <-> AMP + Phosphate  (cytosol)

29. Phosphoadenylyl-sulfate reductase (glutaredoxin), EC 1.8.4.8
   Glutaredoxin (reduced) + 3'-Phosphoadenylyl sulfate <-> Glutaredoxin (oxidized) + 2 H+ + Adenosine 3',5'-bisphosphate + Sulfite  (cytosol)

30. Sulfite oxidase, EC 1.8.2.1
   2 Ferricytochrome c [mitochondria] + H2O [cytosol] + Sulfite [cytosol] <-> 2 Ferrocytochrome C [mitochondria] + 2 H+ [cytosol] + Sulfate [cytosol]

31. Sulfate adenyltransferase, EC 2.7.7.4
   ATP + GTP + H2O + Sulfate <-> Adenosine 5'-phosphosulfate + GDP + Phosphate + Diphosphate  (cytosol)

32. Adenylyl-sulfate kinase, EC 2.7.1.25
   Adenosine 5'-phosphosulfate + ATP <-> ADP + H+ + 3'-Phosphoadenylyl sulfate  (cytosol)

33. Sulfate adenylyltransferase  ADP, EC 2.7.7.5
   ADP + H+ + Sulfate <-> Adenosine 5'-phosphosulfate + Phosphate  (cytosol)

34. Sulfite reductase (NADPH2), EC 1.8.1.2
   5 H+ + 3 NADPH + Sulfite <-> 3 H2O + Hydrogen sulfide + 3 NADP+  (cytosol)

35. TSR
   Hydrogen + Thiosulfate <-> Hydrogen sulfide + Sulfite  (cytosol)

36. Cystathionine beta-lyase, cystine, EC 4.4.1.1, 4.4.1.8
   L Cystine + H2O <-> Ammonium + Pyruvate + Thiocysteine  (chloroplast)

37. Cystathionine beta-lyase, EC 4.4.1.1, 4.4.1.28, 4.4.1.8
   Hydrogen sulfide + H+ + Ammonium + Pyruvate <-> L-Cysteine + H2O  (chloroplast)

38. Aspartate aminotransferase, cysteine forming, mitochondria, EC 2.6.1.1, 2.6.1.3
   L-Glutamate + Mercaptopyruvate <-> 2-Oxoglutarate + L-Cysteine  (chloroplast)

39. Aspartate aminotransferase, cysteate forming, EC 2.6.1.1
   L-Cysteate + 2-Oxoglutarate <-> 3-Sulfopyruvate + L-Glutamate  (chloroplast)

40. Aspartate aminotransferase, glutamate forming, EC 2.6.1.1
   3-Sulfino-L-alanine + 2-Oxoglutarate <-> 3-Sulfinopyruvate + L-Glutamate  (chloroplast)

41. Cysteine dioxygenase, EC 1.13.11.20
   L-Cysteine + O2 <-> 3-Sulfino-L-alanine + H+  (chloroplast)

42. Cysteine synthase, EC 2.5.1.47, 2.5.1.65
   O-Acetyl-L-serine + Hydrogen sulfide <-> Acetate + L-Cysteine  (chloroplast)

43. Cysteine synthase, thioredoxin, EC 2.5.1.47, 2.5.1.49, 4.2.99.8
   O-Acetyl-L-serine + Reduced thioredoxin + Thiosulfate <-> Acetate + L-Cysteine + H+ + Sulfite + Oxidized thioredoxin  (chloroplast)

44. Cyanide sulfurtransferase, mitochondrial, EC 2.8.1.1
   Hydrogen cyanide + Thiosulfate <-> H+ + Sulfite + Thiocyanate  (mitochondria)

45. 3-sulfinopyruvate hydrolase (spotaneous reaction), mitochondrial, EC 3.13.1
   3-Sulfinopyruvate + H2O <-> H+ + Pyruvate + Sulfite  (mitochondria)

46. Serine O-acetyltransferase, EC 2.3.1.30
   Acetyl-CoA + L-Serine <-> O-Acetyl-L-serine + CoA  (cytosol)

47. L-sulfolactate transport (cytosol to extracellular)
   Sl L c [cytosol] <-> Sl L c [extracellular space]

48. L-sulfolactate dehydrogenase (NAD+), mitochondrial, EC 1.1.1.310
   NAD+ + Sl L c <-> 3-Sulfopyruvate + H+ + NADH  (mitochondria)

49. Aspartate aminotransferase, cysteate forming, mitochondria, EC 2.6.1.1
   L-Cysteate + 2-Oxoglutarate <-> 3-Sulfopyruvate + L-Glutamate  (mitochondria)

50. 3-sulfino-alanine transaminase (irreversible), mitochondrial, EC 2.6.1.1
   3-Sulfino-L-alanine + 2-Oxoglutarate + H+ <-> 3-Sulfinopyruvate + L-Glutamate  (mitochondria)

51. Aspartate aminotransferase, glutamate forming, mitochondria, EC 2.6.1.1
   3-Sulfino-L-alanine + 2-Oxoglutarate <-> 3-Sulfinopyruvate + L-Glutamate  (mitochondria)

52. Aspartate aminotransferase, cysteine forming, EC 2.6.1.1, 2.6.1.3
   L-Glutamate + Mercaptopyruvate <-> 2-Oxoglutarate + L-Cysteine  (mitochondria)

53. L-Cysteine:2-oxoglutarate aminotransferase, EC 2.6.1.1, 2.6.1.3
   2-Oxoglutarate + L-Cysteine <-> L-Glutamate + Mercaptopyruvate  (mitochondria)

Subsystem: Cysteine Metabolism